superpathway of chorismate metabolism in an organism or community that the file does not name
Subsystem of Pseudomonas_E_sp__S3_bc03__testmultiplegenomes_RAST_fbamodel_SEED_model (TheMEMOLab/SalmonMicrobialGenomeAtlas_SMGA), a genome-scale metabolic model of an organism or community that the file does not name. It holds 4 reactions and 5 genes.
The model file names no subsystems; reactions are grouped by the subsystem or pathway that their identifiers have in BiGG, VMH, KEGG or MetaCyc, so a group may be only a fragment of its pathway.

1. 5 demethylubiquinone 8 methyltransferase, EC 2.1.1.64
   S-Adenosyl-L-methionine + 2-Octaprenyl-3-methyl-5-hydroxy-6-methoxy-1,4-benzoquinol <=> S-Adenosyl-homocysteine + H+ + Ubiquinol-8  (cytosol_0)
   Genes: Pseudomonas_E_sp._S3_bc03__testmultiplegenomes.RAST.CDS.4672

2. 2-Octaprenyl-6-methoxy-benzoquinol methylase, EC 2.1.1.201
   S-Adenosyl-L-methionine + 2-Octaprenyl-6-methoxy-1,4-benzoquinol <=> S-Adenosyl-homocysteine + H+ + 2-Octaprenyl3-methyl-6-methoxy- 1,4-benzoquinol  (cytosol_0)
   Genes: Pseudomonas_E_sp._S3_bc03__testmultiplegenomes.RAST.CDS.2323

3. GTP 7,8-8,9-dihydrolase, EC 3.5.4.16
   H2O + GTP => Formate + H+ + 7,8-Dihydroneopterin 3'-triphosphate  (cytosol_0)
   Genes: Pseudomonas_E_sp._S3_bc03__testmultiplegenomes.RAST.CDS.2843 or (Pseudomonas_E_sp._S3_bc03__testmultiplegenomes.RAST.CDS.1782 or Pseudomonas_E_sp._S3_bc03__testmultiplegenomes.RAST.CDS.901)

4. 1,4-dihydroxy-2-naphthoate octaprenyltransferase, EC 2.5.1.74
   1-4-Dihydroxy-2-naphthoate + Farnesylfarnesylgeraniol => 2-Demethylmenaquinol 8 + PPi + CO2  (cytosol_0)
   Genes: unknown gene